One subsystem of Gut microbiome atlas model msp_1007, a genome-scale metabolic model of [Coprobacillus] sp. CAG:698 (metagenomic species pangenome msp_1007): 3 reactions.
The model file names no subsystems; reactions are grouped by the subsystem or pathway that their identifiers have in BiGG, VMH, KEGG or MetaCyc, so a group may be only a fragment of its pathway.

1. beta-D-Galactosyl-1,4-beta-D-glucosylceramide galactohydrolase, EC 3.2.1.23
   H2O + LacCer → beta D-Galactose + Glucocerebroside  (cytosol)

2. Acylneuraminyl hydrolase, EC 3.2.1.18
   H2O + GM4 → Neu5Ac + Cerebroside  (cytosol)

3. beta-D-Galactosyl-1,4-beta-D-glucosylceramide galactohydrolase, EC 3.2.1.23
   H2O + LacCer → Galactose + Glucocerebroside  (cytosol)

Subsystem: Sphingolipid metabolism